One subsystem of AGORA2 Salmonella enterica subsp enterica serovar Agona str 56 O 08, a genome-scale metabolic model of Salmonella enterica subsp enterica serovar Agona str 56 O 08, version 2.01: 19 reactions and 18 genes.

- Glyceraldehyde 3-phosphate + H+ + Pyruvate => CO2 + 1-deoxy-D-xylulose 5-phosphate in the cytosol. 1-deoxy-D-xylulose 5-phosphate synthase (EC 4.1.3.37), encoded by 1265629.3.398.peg. MetaNetX MNXR55306.
- 1-deoxy-D-xylulose 5-phosphate + H+ + NADPH <=> 2-C-methyl-D-erythritol 4-phosphate + NADP+ in the cytosol. 1-deoxy-D-xylulose reductoisomerase, reversible (EC 1.1.1.267), encoded by SA56_RS26330 or WP_000811905.1. MetaNetX MNXR1818.
- 2-C-methyl-D-erythritol 4-phosphate + CTP + H+ => 4-(cytidine 5-diphospho)-2-C-methyl-D-erythritol + Diphosphate in the cytosol. 2-C-methyl-D-erythritol 4-phosphate cytidylyltransferase (EC 2.7.7.60), encoded by SA56_RS10180 or WP_000741640.1. MetaNetX MNXR69431.
- 4-(cytidine 5-diphospho)-2-C-methyl-D-erythritol + ATP => 2-phospho-4-(cytidine 5-diphospho)-2-C-methyl-D-erythritol + ADP + H+ in the cytosol. 4-(cytidine 5-diphospho)-2-C-methyl-D-erythritol kinase (EC 2.7.1.148), encoded by SA56_RS16515. MetaNetX MNXR1102.
- 2-phospho-4-(cytidine 5-diphospho)-2-C-methyl-D-erythritol => 2-C-methyl-D-erythritol 2,4-cyclodiphosphate + CMP in the cytosol. 2-C-methyl-D-erythritol 2,4-cyclodiphosphate synthase (EC 4.6.1.12), encoded by WP_001219244.1 or SA56_RS10175. MetaNetX MNXR3474.
- 2-C-methyl-D-erythritol 2,4-cyclodiphosphate + NADH => 1-hydroxy-2-methyl-2-(E)-butenyl 4-diphosphate + H2O + NAD+ in the cytosol. 2C-methyl-D-erythritol 2,4 cyclodiphosphate dehydratase (EC 1.17.7.1), encoded by SA56_RS14650. MetaNetX MNXR55700.
- 1-hydroxy-2-methyl-2-(E)-butenyl 4-diphosphate + H+ + NADH => Dimethylallyl diphosphate + H2O + NAD+ in the cytosol. 1-hydroxy-2-methyl-2-(E)-butenyl 4-diphosphate reductase (dmpp) (EC 1.17.1.2), encoded by WP_001166428.1 or SA56_RS15230. MetaNetX MNXR68731.
- Aspulvinone E + 2 Dimethylallyl diphosphate <=> Aspulvinone H + 2 Diphosphate in the cytosol. Dimethylallyl-diphosphate:aspulvinone-E dimethylallyltransferase, encoded by SA56_RS22915.
- 1-hydroxy-2-methyl-2-(E)-butenyl 4-diphosphate + H+ + NADPH <=> Dimethylallyl diphosphate + H2O + NADP+ in the cytosol. 4-hydroxy-3-methylbut-2-enyl diphosphate reductase (NADP), reversible (EC 1.17.1.2), encoded by WP_001166428.1 or SA56_RS15230. MetaNetX MNXR71767.
- Dimethylallyl diphosphate + Leachianone G <=> Diphosphate + Sophoraflavanone G in the cytosol. dimethylallyl-diphosphate:leachianone-G 2-dimethylallyltransferase, encoded by SA56_RS27180.
- Dimethylallyl diphosphate + Naringenin <=> Flavaprenin + Diphosphate in the cytosol. dimethylallyl-diphosphate:naringenin 8-dimethylallyltransferase, encoded by SA56_RS23580 or WP_000139636.1.
- 1-hydroxy-2-methyl-2-(E)-butenyl 4-diphosphate + H+ + NADH => H2O + Isopentenyl diphosphate + NAD+ in the cytosol. 1-hydroxy-2-methyl-2-(E)-butenyl 4-diphosphate reductase (ipdp) (EC 1.17.1.2), encoded by SA56_RS15230 or WP_001166428.1. MetaNetX MNXR55660.
- 2-trans,6-trans,10-trans-geranylgeranyl diphosphate(3-) + Isopentenyl diphosphate => all-trans-Pentaprenyl diphosphate + Diphosphate in the cytosol. geranylgeranyltranstransferase (EC 2.5.1.81), encoded by WP_001047354.1 or SA56_RS13625. MetaNetX MNXR71442.
- Isopentenyl diphosphate + all-trans-Pentaprenyl diphosphate => all-trans-Hexaprenyl diphosphate + Diphosphate in the cytosol. trans-pentaprenyltranstransferase (EC 2.5.1.90), encoded by SA56_RS13625 or WP_001047354.1. MetaNetX MNXR74519.
- all-trans-Hexaprenyl diphosphate + Isopentenyl diphosphate => all-trans-Heptaprenyl diphosphate + Diphosphate in the cytosol. trans-hexaprenyltranstransferase (EC 2.5.1.30), encoded by WP_001047354.1 or SA56_RS13625. MetaNetX MNXR69238.
- all-trans-Heptaprenyl diphosphate + Isopentenyl diphosphate => all-trans-Octaprenyl diphosphate + Diphosphate in the cytosol. all-trans-Heptaprenyltransferase (EC 2.5.1.90), encoded by SA56_RS13625 or WP_001047354.1. MetaNetX MNXR74518.
- 1-hydroxy-2-methyl-2-(E)-butenyl 4-diphosphate + H+ + NADPH => H2O + Isopentenyl diphosphate + NADP+ in the cytosol. isopentenyl-diphosphateNAD(P)+ oxidoreductase (EC 1.17.1.2), encoded by SA56_RS15230 or WP_001166428.1. MetaNetX MNXR57060.
- H2O + O2 + Prenyl-L-cysteine => L-cysteine + Hydrogen peroxide + Prenal in the cytosol. S-prenyl-L-cysteine:oxygen oxidoreductase, encoded by WP_000051466.1.
- 4-hydroxybenzoate + all-trans-Nonaprenyl diphosphate; solanesyl diphosphate <=> Nonaprenyl-4-hydroxybenzoate + Diphosphate in the cytosol. solanesyl-diphosphate:4-hydroxybenzoate nonaprenyltransferase, encoded by SA56_RS22915.

Genes: SA56_RS16515, SA56_RS22915, WP_001166428.1, SA56_RS15230, SA56_RS26330, WP_000811905.1, 1265629.3.398.peg, WP_001047354.1, SA56_RS13625, SA56_RS27180, SA56_RS14650, WP_001219244.1, SA56_RS10175, SA56_RS10180, WP_000741640.1, SA56_RS23580, WP_000139636.1, WP_000051466.1

Subsystem: Terpenoid backbone biosynthesis